One subsystem of 1343071.3 (emmamglass/ProbioticsAndWomensHealth), a genome-scale metabolic model of Acinetobacter nosocomialis M2: 3 reactions and 10 genes.
The model file names no subsystems; reactions are grouped by the subsystem or pathway that their identifiers have in BiGG, VMH, KEGG or MetaCyc, so a group may be only a fragment of its pathway.
Identifiers like ncv:NCAV_1789 are KEGG genes, often of other species, which seem to stand in for this genome's matching genes.

reaction | equation | compartment | EC | gene rule | PMID
Retinol Dehydrogenase | Retinol + NAD <-> Retinal + NADH + H+ | cytosol | 1.1.1.1, 1.1.1.105 | ncv:NCAV_1789 or scl:sce0475 or ano:RR32_09050 or ano:RR32_07655 or rpc:RPC_2107 or hya:HY04AAS1_1631 or ano:RR32_03890 or reh:H16_B1699 | -
Retinol: Nadp+ Oxidoreductase | NADP + Retinol <-> NADPH + H+ + Retinal | cytosol | 1.1.1.-, 1.1.1.300 | kak:Kalk_16770 or aqa:D1815_06940 | -
rxn11894 | 9-cis-Retinol + NADP <-> 9-cis-Retinal + NADPH + H+ | cytosol | 1.1.1.- | kak:Kalk_16770 or aqa:D1815_06940 | -

Subsystem: Retinol metabolism